lactate biosynthesis (archaea) in an organism or community that the file does not name
Subsystem of GCA_000297775.1 (dienerlab/2026_strain_course), a genome-scale metabolic model of an organism or community that the file does not name. It holds 3 reactions and 3 genes.

reaction | equation | compartment | EC | gene rule | PMID
rxn00149_c0: Pyruvaldehyde:NAD+ oxidoreductase | H2O + NAD + 2-Oxopropanal → 2 H+ + NADH + Pyruvate | cytosol | 1.2.1.22 | JH815515_1_68 or JH815516_1_188 | -
rxn01620_c0: L-Fuculose-1-phosphate lactaldehyde-lyase | L-Fuculose1-phosphate ⇌ Glycerone-phosphate + L-Lactaldehyde | cytosol | 4.1.2.17 | JH815514_1_51 | -
rxn01053_c0: (S)-lactaldehyde:NAD+ oxidoreductase | H2O + NAD + L-Lactaldehyde → 2 H+ + NADH + L-Lactate | cytosol | 1.2.1.21 | JH815515_1_68 or JH815516_1_188 | -